Cardiolipin Biosynthesis CL(a-13:0/16:0/i-16:0/i-24:0) (SMP0314527)

Organism: Mus musculus
Category: Metabolite Pathway / Metabolic

Summary
Cardiolipin (CL) is an important component of the inner mitochondrial membrane where it constitutes about 20% of the total lipid composition. It is essential for the optimal function of numerous enzymes that are involved in mitochondrial energy metabolism (Wikipedia). Cardiolipin biosynthesis occurs mainly in the mitochondria, but there also exists an alternative synthesis route for CDP-diacylglycerol that takes place in the endoplasmic reticulum. This second route may supplement this pathway. All membrane-localized enzymes are coloured dark green in the image. First, dihydroxyacetone phosphate (or glycerone phosphate) from glycolysis is used by the cytosolic enzyme glycerol-3-phosphate dehydrogenase [NAD(+)] to synthesize sn-glycerol 3-phosphate. Second, the mitochondrial outer membrane enzyme glycerol-3-phosphate acyltransferase esterifies an acyl-group to the sn-1 position of sn-glycerol 3-phosphate to form 1-acyl-sn-glycerol 3-phosphate (lysophosphatidic acid or LPA). Third, the enzyme 1-acyl-sn-glycerol-3-phosphate acyltransferase converts LPA into phosphatidic acid (PA or 1,2-diacyl-sn-glycerol 3-phosphate) by esterifying an acyl-group to the sn-2 position of the glycerol backbone. PA is then transferred to the inner mitochondrial membrane to continue cardiolipin synthesis. Fourth, magnesium-dependent phosphatidate cytidylyltransferase catalyzes the conversion of PA into CDP-diacylglycerol. Fifth, CDP-diacylglycerol--glycerol-3-phosphate 3-phosphatidyltransferase synthesizes phosphatidylglycerophosphate (PGP). Sixth, phosphatidylglycerophosphatase and protein-tyrosine phosphatase dephosphorylates PGP to form phosphatidylglycerol (PG). Last, cardiolipin synthase catalyzes the synthesis of cardiolipin by transferring a phosphatidyl group from a second CDP-diacylglycerol to PG. It requires a divalent metal cation cofactor.

References
PMID 3027100, PMID 3755721, PMID 3015943, PMID 1721057, PMID 16682971, PMID 16141072